Generated by homology with MetaCyc database (JunGeng/Microbiota-D3): gluconeogenesis II (Methanobacterium thermoautotrophicum)
Organism: Anaerobutyricum hallii DSM 3353
8 reactions and 12 genes.

1. fructose-bisphosphate aldolase;fructose-1,6-bisphosphate aldolase;D-fructose-1,6-bisphosphate D-glyceraldehyde-3-phosphate-lyase (glycerone-phosphate-forming);fructose bisphosphate aldolase;D-fructose 1,6-bisphosphate aldolase, EC 4.1.2.13
   beta-D-fructose 1,6-bisphosphate <-> glycerone phosphate + D-glyceraldehyde 3-phosphate  (system)
   Genes: fba [WP_005348292.1]

2. triose phosphate isomerase;D-glyceraldehyde-3-phosphate aldose-ketose-isomerase;triosephosphate isomerase;triose-phosphate isomerase, EC 5.3.1.1
   D-glyceraldehyde 3-phosphate <-> glycerone phosphate  (system)
   Genes: KDJ91_RS00215 [WP_005344499.1] or tpiA [WP_005350609.1]

3. 2,3-bisphosphoglycerate-independent phosphoglycerate mutase;2,3-bisphosphoglycerate-dependent phosphoglycerate mutase;cofactor-independent phosphoglycerate mutase, EC 5.4.2.12
   2-phospho-D-glycerate <-> 3-phospho-D-glycerate  (system)
   Genes: gpmI [WP_005350611.1]

4. enolase;phosphoglycerate enolase;phosphopyruvate hydratase, EC 4.2.1.11
   2-phospho-D-glycerate <-> phosphoenolpyruvate + H2O  (system)
   Genes: eno [WP_005346694.1] or eno [WP_022170078.1]

5. pyruvate kinase, EC 2.7.1.40
   ADP + phosphoenolpyruvate + H+ -> ATP + pyruvate  (system)
   Genes: pyk [WP_005350754.1] or KDJ91_RS04020 [WP_005351249.1]

6. pyruvate synthase;pyruvate:ferredoxin oxidoreductase;pyruvate ferredoxin oxidoreductase;pyruvate-ferredoxin oxidoreductase, EC 1.2.7.1
   CoA + 2 Oxidized-ferredoxins + pyruvate <-> acetyl-CoA + CO2 + H+ + 2 Reduced-ferredoxins  (system)
   Genes: nifJ [WP_005343799.1]

7. pyruvate carboxylase, EC 6.4.1.1
   ATP + hydrogencarbonate + pyruvate -> ADP + oxaloacetate + H+ + phosphate  (system)
   Genes: KDJ91_RS09010 [WP_005346333.1] or KDJ91_RS05530 [WP_005349913.1] or KDJ91_RS10260 [WP_005350440.1]

8. phosphohexose isomerase;phosphoglucose isomerase;glucose-6-phosphate isomerase;Glucose-6-phosphate isomerase;glucose 6-phosphate isomerase, EC 5.3.1.9
   D-glucose-6-phosphate <-> beta-D-fructofuranose 6-phosphate  (system)
   Genes: KDJ91_RS10365 [WP_005347661.1]